Path2Models BMID000000141494: Butanoate metabolism
Organism: Geobacillus thermodenitrificans (strain NG80-2)
31 reactions and 68 genes.
The model assigns no subsystems; reactions are grouped by the KEGG pathway of their KEGG reaction, so a group may be only a fragment of its pathway. Arrows are two-way because the pipeline did not curate directions.

- H2O + crotonoyl-CoA(4-) <=> (S)-3-hydroxybutanoyl-CoA(4-) in the intracellular. (S)-3-Hydroxybutanoyl-CoA hydro-lyase (EC 4.2.1.-, 4.2.1.116, 4.2.1.17, 4.2.1.55), encoded by GTNG_2615 or MetaCyc_GIXT_1043_MONOMER or MetaCyc_GIXT_1603_MONOMER or MetaCyc_GIXT_1968_MONOMER or MetaCyc_GIXT_1974_MONOMER or MetaCyc_GIXT_1997_MONOMER or MetaCyc_GIXT_1998_MONOMER or MetaCyc_GIXT_3055_MONOMER. KEGG R03026.
- H(+) + NADH(2-) + acetoacetyl-CoA(4-) <=> (S)-3-hydroxybutanoyl-CoA(4-) + NAD(+) in the intracellular. (S)-3-Hydroxybutanoyl-CoA:NAD+ oxidoreductase (EC 1.1.1.157, 1.1.1.211, 1.1.1.35), encoded by GTNG_2960 or GTNG_1174 or GTNG_1921 or GTNG_3340. KEGG R01975.
- H(+) + acetoacetyl-CoA(4-) + NADPH <=> (S)-3-hydroxybutanoyl-CoA(4-) + NADP(+) in the intracellular. (S)-3-Hydroxybutanoyl-CoA:NADP+ oxidoreductase (EC 1.1.1.157, 1.1.1.35), encoded by GTNG_1174 or GTNG_1921 or GTNG_3340 or GTNG_2960. KEGG R01976.
- H(+) + butanal + NADPH <=> butan-1-ol + NADP(+) in the intracellular. R03545 (EC 1.1.1.-), encoded by GTNG_2878. KEGG R03545.
- H(+) + NADH(2-) + butanal <=> butan-1-ol + NAD(+) in the intracellular. R03544 (EC 1.1.1.-), encoded by GTNG_2878 or MetaCyc_GIXT_2973_MONOMER. KEGG R03544.
- (R)-3-hydroxybutanoate + NAD(+) <=> H(+) + NADH(2-) + acetoacetate in the intracellular. (R)-3-Hydroxybutanoate:NAD+ oxidoreductase (EC 1.1.1.30), encoded by GTNG_1881 or MetaCyc_GIXT_1957_MONOMER. KEGG R01361.
- acetoacetate + acetyl-CoA(4-) <=> (3S)-3-hydroxy-3-methylglutaryl-CoA(5-) in the intracellular. (S)-3-hydroxy-3-methylglutaryl-CoA acetoacetate-lyase (acetyl-CoA-forming) (EC 4.1.3.4), encoded by GTNG_1450 or MetaCyc_GIXT_1522_MONOMER. KEGG R01360.
- diphosphate(3-) + acetoacetyl-CoA(4-) + AMP <=> CoA + acetoacetate + ATP in the intracellular. Acetoacetate:CoA ligase (AMP-forming) (EC 6.2.1.16), encoded by GTNG_1330. KEGG R01357.
- H(+) + NADH(2-) + butanoyl-CoA <=> butanal + CoA + NAD(+) in the intracellular. butanal:NAD+ oxidoreductase (CoA-acylating) (EC 1.2.1.10, 1.2.1.57), encoded by GTNG_3152. KEGG R01172.
- H(+) + butanoyl-CoA + NADPH <=> butanal + CoA + NADP(+) in the intracellular. butanal:NADP+ oxidoreductase (CoA-acylating) (EC 1.2.1.10, 1.2.1.57), no gene assigned. KEGG R01173.
- H(+) + crotonoyl-CoA(4-) + NADPH <=> butanoyl-CoA + NADP(+) in the intracellular. butanoyl-CoA:NADP+ 2,3-oxidoreductase (EC 1.3.1.86), encoded by MetaCyc_GIXT_1518_MONOMER. KEGG R09738.
- H(+) + crotonoyl-CoA(4-) + FADH2 <=> H(+) + butanoyl-CoA + FAD in the intracellular. Butanoyl-CoA:oxygen 2-oxidoreductase (EC 1.3.3.6, 1.3.8.1, 1.3.8.7, 1.3.99.-, 1.3.99.2, 1.3.99.3), encoded by GTNG_0890 or GTNG_1171 or GTNG_1503 or GTNG_3338. KEGG R01175.
- CoA + butanoyl phosphate(2-) <=> butanoyl-CoA + phosphate in the intracellular. butanoyl-CoA:phosphate butanoyltransferase (EC 2.3.1.19), encoded by GTNG_2311 or MetaCyc_GIXT_2389_MONOMER. KEGG R01174.
- H(+) + NADH(2-) + crotonoyl-CoA(4-) <=> butanoyl-CoA + NAD(+) in the intracellular. Butanoyl-CoA:(acceptor) 2,3-oxidoreductase (EC 1.3.1.44, 1.3.8.1, 1.3.99.2), encoded by GTNG_0890 or GTNG_1171 or GTNG_1503 or GTNG_3338. KEGG R01171.
- acetyl-CoA(4-) + butyrate <=> butanoyl-CoA + acetate in the intracellular. Butanoyl-CoA:acetate CoA-transferase (EC 2.8.3.8), no gene assigned. KEGG R01179.
- acetyl-CoA(4-) + 4-hydroxybutyrate <=> 4-hydroxybutyryl-CoA(4-) + acetate in the intracellular. acetyl-CoA: 4-hydroxybutanoate CoA transferase (EC 2.8.3.-), no gene assigned. KEGG R05336.
- H2O + vinylacetyl-CoA(4-) <=> 4-hydroxybutyryl-CoA(4-) in the intracellular. 4-hydroxybutanoyl-CoA hydro-lyase (EC 4.2.1.120), no gene assigned. KEGG R05337.
- (R)-malate(2-) + NAD(+) <=> NADH(2-) + CO(2) + pyruvate in the intracellular. (R)-Malate:NAD+ oxidoreductase (decarboxylating) (EC 1.1.1.83), encoded by GTNG_0291 or GTNG_3379. KEGG R00215.
- H(+) + CO(2) + reduced ferredoxin + acetyl-CoA(4-) <=> CoA + oxidized ferredoxin + pyruvate in the intracellular. pyruvate:ferredoxin 2-oxidoreductase (CoA-acetylating) (EC 1.2.7.-, 1.2.7.1), encoded by GTNG_1717 or GTNG_1718 or GTNG_0617 or GTNG_0618 or GTNG_0619 or GTNG_0922 or GTNG_0923 or GTNG_0924 or GTNG_0925 or GTNG_1911 or GTNG_1912 or GTNG_2308 or GTNG_3137 or GTNG_3138 or GTNG_3139 or MetaCyc_GIXT_1225_MONOMER or MetaCyc_GIXT_1797_MONOMER or MetaCyc_GIXT_1798_MONOMER. KEGG R01196.
- H(+) + 2 pyruvate <=> CO(2) + 2-acetyllactate in the intracellular. pyruvate:pyruvate acetaldehydetransferase (decarboxylating) (EC 2.2.1.6, 4.1.3.18), encoded by GTNG_0348 or GTNG_1949 or GTNG_2589 or GTNG_2590 or MetaCyc_GIXT_2023_MONOMER or MetaCyc_GIXT_396_MONOMER or MetaCyc_GIXT_2666_MONOMER or MetaCyc_GIXT_2667_MONOMER. KEGG R00006, R00226.
- 4-oxobutanoate + L-alanine zwitterion <=> 4-aminobutanoate + pyruvate in the intracellular. 4-aminobutyrate transaminase (pyruvate dependent) (EC 2.6.1.-, 2.6.1.96), encoded by GTNG_1828. KEGG R10178.
- 4-oxobutanoate + L-glutamate <=> 4-aminobutanoate + 2-oxoglutarate in the intracellular. 4-aminobutanoate:2-oxoglutarate aminotransferase (EC 2.6.1.19), encoded by GTNG_1828 or MetaCyc_GIXT_1905_MONOMER. KEGG R01648.
- CoA + pyruvate <=> acetyl-CoA(4-) + formate in the intracellular. Acetyl-CoA:formate C-acetyltransferase (EC 1.97.1.4, 2.3.1.54), encoded by GTNG_0617 or GTNG_0618 or GTNG_0619 or GTNG_0922 or GTNG_0923 or GTNG_0924 or GTNG_0925 or GTNG_1717 or GTNG_1718 or GTNG_1911 or GTNG_1912 or GTNG_2308 or GTNG_3137 or GTNG_3138 or GTNG_3139. KEGG R00212.
- CoA + acetoacetyl-CoA(4-) <=> 2 acetyl-CoA(4-) in the intracellular. Acetyl-CoA:acetyl-CoA C-acetyltransferase (EC 2.3.1.16, 2.3.1.9), encoded by GTNG_1507. KEGG R00238.
- H(+) + NADH(2-) + 4-oxobutanoate <=> 4-hydroxybutyrate + NAD(+) in the intracellular. 4-Hydroxybutanoate:NAD+ oxidoreductase (EC 1.1.1.61), encoded by MetaCyc_GIXT_1834_MONOMER. KEGG R01644.
- 2 H(+) + NADH(2-) + succinate(2-) <=> 4-oxobutanoate + H2O + NAD(+) in the intracellular. Succinate-semialdehyde:NAD+ oxidoreductase (EC 1.2.1.16, 1.2.1.24), encoded by MetaCyc_GIXT_961_MONOMER. KEGG R00713.
- 2 H(+) + succinate(2-) + NADPH <=> 4-oxobutanoate + H2O + NADP(+) in the intracellular. Succinate-semialdehyde:NADP+ oxidoreductase (EC 1.2.1.16, 1.2.1.79), encoded by MetaCyc_GIXT_2025_MONOMER or MetaCyc_GIXT_1996_MONOMER. KEGG R00714.
- ATP + butyrate <=> butanoyl phosphate(2-) + ADP in the intracellular. ATP:butanoate 1-phosphotransferase (EC 2.7.2.7), encoded by GTNG_2309 or MetaCyc_GIXT_2387_MONOMER. KEGG R01688.
- succinate(2-) + Ubiquinone <=> Ubiquinol + fumarate(2-) in the intracellular. Succinate:ubiquinone oxidoreductase (EC 1.3.5.1), encoded by GTNG_2599 or GTNG_2600 or GTNG_2601. KEGG R02164.
- H2O + crotonoyl-CoA(4-) <=> (R)-3-hydroxybutanoyl-CoA(4-) in the intracellular. (3R)-3-Hydroxybutanoyl-CoA hydro-lyase (EC 1.1.1.36, 4.2.1.55), encoded by MetaCyc_GIXT_1523_MONOMER. KEGG R03027.
- crotonoyl-CoA(4-) <=> vinylacetyl-CoA(4-) in the intracellular. Vinylacetyl-CoA delta3-delta2-isomerase (EC 5.3.3.3), no gene assigned. KEGG R03031.